Pathway: Biosynthesis of secondary metabolites - Rhodococcus sp. BH4 (part 2 of 2)
KEGG pathway rhbh01110
Organism: Rhodococcus sp. BH4 (Prokaryotes > Bacteria > Actinomycetota > Rhodococcus)
Derived from the reference map by orthology, which does not show that the pathway is active here.
Only part of this genome's gene assignments is listed here.

## Further reactions
  Oxaloacetate <=> Phosphoenolpyruvate. ITP + Oxaloacetate <=> IDP + Phosphoenolpyruvate + CO2 (R00726, EC 4.1.1.32). Catalysed by phosphoenolpyruvate carboxykinase (GTP): A0W34_05195, A0W34_29635.
  Sinapyl alcohol <=> Syringyl lignin (R03919, EC 1.11.1.21). Catalysed by catalase-peroxidase: A0W34_05900.
  L-Tyrosine <=> 3-(4-Hydroxyphenyl)pyruvate. L-Tyrosine + 2-Oxoglutarate <=> 3-(4-Hydroxyphenyl)pyruvate + L-Glutamate (R00734, EC 2.6.1.1, 2.6.1.9). Catalysed by aspartate aminotransferase: A0W34_01560; histidinol-phosphate aminotransferase: A0W34_01590, A0W34_16305, A0W34_17380, A0W34_24640.
  Coniferyl alcohol <=> Guaiacyl lignin (R02596, EC 1.11.1.21). Catalysed by catalase-peroxidase: A0W34_05900.
  4-Coumaryl alcohol <=> p-Hydroxyphenyl lignin (R04007, EC 1.11.1.21). Catalysed by catalase-peroxidase: A0W34_05900.
  Menaquinone <=> Menaquinol. Menaquinone + H+ + NADH <=> Menaquinol + NAD+ (R02964, EC 1.6.5.2). Catalysed by NAD(P)H dehydrogenase (quinone): A0W34_09770; NAD(P)H dehydrogenase (quinone): A0W34_07590, A0W34_21365.
  Phylloquinol <=> Phylloquinone. Phylloquinone + NADH + H+ <=> Phylloquinol + NAD+ (R03816, EC 1.6.5.2). Catalysed by NAD(P)H dehydrogenase (quinone): A0W34_09770; NAD(P)H dehydrogenase (quinone): A0W34_07590, A0W34_21365.
  2-Oxoglutarate <=> Succinyl-CoA. 2-Oxoglutarate + CoA + NAD+ <=> Succinyl-CoA + CO2 + NADH + H+ (R08549, EC 1.2.1.105). Catalysed by dihydrolipoyl dehydrogenase: A0W34_07575, A0W34_22055, A0W34_28840; multifunctional 2-oxoglutarate metabolism enzyme: kgd (A0W34_19715).
  L-Glutamate <=> 2-Oxoglutarate. 2 L-Glutamate + NADP+ <=> L-Glutamine + 2-Oxoglutarate + NADPH + H+ (R00114, EC 1.4.1.13). Catalysed by glutamate synthase (NADPH) large chain: A0W34_00360, A0W34_15980, A0W34_27290; glutamate synthase (NADPH) small chain: gltD (A0W34_00365), gltD (A0W34_15975).
  L-Glutamate <=> N-Acetyl-L-glutamate. Acetyl-CoA + L-Glutamate <=> CoA + N-Acetyl-L-glutamate (R00259, EC 2.3.1.1). Catalysed by N-acetylglutamate synthase: A0W34_07345.
  3-Phospho-D-glycerate <=> 3-Phospho-D-glyceroyl phosphate. ATP + 3-Phospho-D-glycerate <=> ADP + 3-Phospho-D-glyceroyl phosphate (R01512, EC 2.7.2.3). Catalysed by phosphoglycerate kinase: pgk (A0W34_14420).
  3-Phospho-D-glycerate <=> 3-Phosphonooxypyruvate. 3-Phospho-D-glycerate + NAD+ <=> 3-Phosphonooxypyruvate + NADH + H+ (R01513, EC 1.1.1.95). Catalysed by D-3-phosphoglycerate dehydrogenase / 2-oxoglutarate reductase: A0W34_11570.
  L-Cystathionine <=> L-Cysteine. L-Cystathionine + H2O <=> L-Cysteine + Ammonia + 2-Oxobutanoate (R01001, EC 4.4.1.1). Catalysed by cystathionine gamma-lyase: A0W34_11655.
  2-(2'-Methylthio)ethylmalic acid <=> 3-(2'-Methylthio)ethylmalic acid (R08620, EC 4.2.1.170). Catalysed by 3-isopropylmalate/(R)-2-methylmalate dehydratase large subunit: A0W34_11620.
  L-Homocysteine <=> L-Methionine. 5-Methyltetrahydropteroyltri-L-glutamate + L-Homocysteine <=> Tetrahydropteroyltri-L-glutamate + L-Methionine (R04405, EC 2.1.1.14). Catalysed by 5-methyltetrahydropteroyltriglutamate--homocysteine methyltransferase: A0W34_22740.
  2-Phospho-D-glycerate <=> Phosphoenolpyruvate. 2-Phospho-D-glycerate <=> Phosphoenolpyruvate + H2O (R00658, EC 4.2.1.11). Catalysed by enolase 1/2/3: eno (A0W34_20510).
  2-Phospho-D-glycerate <=> 3-Phospho-D-glycerate (R01518, EC 5.4.2.11). Catalysed by 2,3-bisphosphoglycerate-dependent phosphoglycerate mutase: gpmA (A0W34_07980).
  Ammonia <=> L-Glutamine. L-Glutamine + H2O <=> L-Glutamate + Ammonia (R00256, EC 3.5.1.2, 6.3.5.5). Catalysed by carbamoyl-phosphate synthase large subunit: carB; phosphoribosylformylglycinamidine synthase subunit PurQ / glutaminase: A0W34_05005.
  ATP + Glycerol <=> ADP + sn-Glycerol 3-phosphate (R00847, EC 2.7.1.30). Catalysed by glycerol kinase: glpK (A0W34_10280), glpK (A0W34_22110).
  Links 1-Acylglycerol and Glycerol. 1-Acylglycerol + H2O <=> Glycerol + Fatty acid (R01351, EC 3.1.1.23). Catalysed by acylglycerol lipase: A0W34_25465.
  Links D-Glyceraldehyde and D-Glycerate. D-Glyceraldehyde + NAD+ + H2O <=> D-Glycerate + NADH + H+ (R01752, EC 1.2.1.3). Catalysed by aldehyde dehydrogenase (NAD+): A0W34_02705, A0W34_05250, A0W34_16150, A0W34_23760, A0W34_29525, A0W34_30045, A0W34_30215, A0W34_30360.
  Links Triacylglycerol and 1,2-Diacyl-sn-glycerol. Triacylglycerol + CoA <=> 1,2-Diacyl-sn-glycerol + Acyl-CoA (R02251, EC 2.3.1.20). Catalysed by diacylglycerol O-acyltransferase / trehalose O-mycolyltransferase / mycolyltransferase Ag85: A0W34_07235, A0W34_07560, A0W34_25960.
  ADP <=> ATP. ATP + NDP <=> ADP + Nucleoside triphosphate (R00331, EC 2.7.4.6). Catalysed by nucleoside-diphosphate kinase: A0W34_18065.
  L-Glutamate 5-semialdehyde <=> L-Glutamyl 5-phosphate. L-Glutamate 5-semialdehyde + Orthophosphate + NADP+ <=> L-Glutamyl 5-phosphate + NADPH + H+ (R03313, EC 1.2.1.41). Catalysed by glutamate-5-semialdehyde dehydrogenase: proA (A0W34_17980).
  sn-Glycerol 3-phosphate <=> Glycerone phosphate. sn-Glycerol 3-phosphate + NAD+ <=> Glycerone phosphate + NADH + H+ (R00842, EC 1.1.1.94). Catalysed by glycerol-3-phosphate dehydrogenase (NAD(P)+): A0W34_25505.
  sn-Glycerol 3-phosphate <=> Glycerone phosphate. sn-Glycerol 3-phosphate + NADP+ <=> Glycerone phosphate + NADPH + H+ (R00844, EC 1.1.1.94). Catalysed by glycerol-3-phosphate dehydrogenase (NAD(P)+): A0W34_25505.
  D-Ribulose 5-phosphate <=> D-Xylulose 5-phosphate (R01529, EC 5.1.3.1). Catalysed by ribulose-phosphate 3-epimerase: A0W34_14365.
  2-Polyprenyl-6-methoxy-1,4-benzoquinone <=> 2-Polyprenyl-3-methyl-6-methoxy-1,4-benzoquinone. 2-Polyprenyl-6-methoxy-1,4-benzoquinone + S-Adenosyl-L-methionine <=> 2-Polyprenyl-3-methyl-6-methoxy-1,4-benzoquinone + S-Adenosyl-L-homocysteine (R08774). Catalysed by demethylmenaquinone methyltransferase / 2-methoxy-6-polyprenyl-1,4-benzoquinol methylase: A0W34_08395.
  D-Fructose 1,6-bisphosphate <=> Glycerone phosphate + D-Glyceraldehyde 3-phosphate (R01068, EC 4.1.2.13). Catalysed by fructose-bisphosphate aldolase, class II: A0W34_06960.
  D-Glyceraldehyde 3-phosphate <=> Glycerone phosphate (R01015, EC 5.3.1.1). Catalysed by triosephosphate isomerase (TIM): A0W34_14425.
  D-Glyceraldehyde 3-phosphate <=> 3-Phospho-D-glyceroyl phosphate. D-Glyceraldehyde 3-phosphate + Orthophosphate + NAD+ <=> 3-Phospho-D-glyceroyl phosphate + NADH + H+ (R01061, EC 1.2.1.12). Catalysed by glyceraldehyde 3-phosphate dehydrogenase (phosphorylating): A0W34_14415.
  D-Glyceraldehyde 3-phosphate + D-Fructose 6-phosphate <=> D-Erythrose 4-phosphate + D-Xylulose 5-phosphate. D-Fructose 6-phosphate + D-Glyceraldehyde 3-phosphate <=> D-Erythrose 4-phosphate + D-Xylulose 5-phosphate (R01067, EC 2.2.1.1). Catalysed by transketolase: A0W34_14500.
  D-Glyceraldehyde 3-phosphate + Sedoheptulose 7-phosphate <=> D-Xylulose 5-phosphate + D-Ribose 5-phosphate. Sedoheptulose 7-phosphate + D-Glyceraldehyde 3-phosphate <=> D-Ribose 5-phosphate + D-Xylulose 5-phosphate (R01641, EC 2.2.1.1). Catalysed by transketolase: A0W34_14500.
  D-Ribose 5-phosphate <=> 5-Phospho-alpha-D-ribose 1-diphosphate. ATP + D-Ribose 5-phosphate <=> AMP + 5-Phospho-alpha-D-ribose 1-diphosphate (R01049, EC 2.7.6.1). Catalysed by ribose-phosphate pyrophosphokinase: A0W34_20655.
  D-Ribose 5-phosphate <=> D-Ribulose 5-phosphate (R01056, EC 5.3.1.6). Catalysed by ribose 5-phosphate isomerase B: A0W34_18185.
  D-Glyceraldehyde 3-phosphate + Sedoheptulose 7-phosphate <=> D-Erythrose 4-phosphate + D-Fructose 6-phosphate. Sedoheptulose 7-phosphate + D-Glyceraldehyde 3-phosphate <=> D-Erythrose 4-phosphate + D-Fructose 6-phosphate (R08575, EC 2.2.1.2). Catalysed by transaldolase: A0W34_14495.
  D-Fructose 6-phosphate <=> D-Fructose 1,6-bisphosphate. D-Fructose 1,6-bisphosphate + H2O <=> D-Fructose 6-phosphate + Orthophosphate (R00762, EC 3.1.3.11). Catalysed by fructose-1,6-bisphosphatase II: A0W34_20280.
  2-Oxoadipate <=> Glutaryl-CoA. 2-Oxoadipate + CoA + NAD+ <=> Glutaryl-CoA + CO2 + NADH + H+ (R01933, EC 1.2.1.-). Catalysed by dihydrolipoyl dehydrogenase: A0W34_07575, A0W34_22055, A0W34_28840.
  Glutaryl-CoA <=> Crotonoyl-CoA. Glutaryl-CoA + Electron-transferring flavoprotein <=> Crotonoyl-CoA + Reduced electron-transferring flavoprotein + CO2 (R02488, EC 1.3.8.6). Catalysed by glutaryl-CoA dehydrogenase: A0W34_23420.
  Indole <=> L-Tryptophan. L-Serine + Indole <=> L-Tryptophan + H2O (R00674, EC 4.2.1.20). Catalysed by tryptophan synthase alpha chain: A0W34_16000; tryptophan synthase beta chain: A0W34_16005; tryptophan synthase beta chain: A0W34_04130.
  Propanoyl-CoA <=> (S)-Methylmalonyl-CoA. ATP + Propanoyl-CoA + HCO3- <=> ADP + Orthophosphate + (S)-Methylmalonyl-CoA (R01859, EC 6.4.1.3). Catalysed by acetyl-CoA/propionyl-CoA/long-chain acyl-CoA carboxylase, biotin carboxylase, biotin carboxyl carrier protein: A0W34_10460; acetyl-CoA/propionyl-CoA carboxylase carboxyl transferase subunit: A0W34_17460.
  Prephenate <=> 3-(4-Hydroxyphenyl)pyruvate. Prephenate + NAD+ <=> 3-(4-Hydroxyphenyl)pyruvate + CO2 + NADH + H+ (R01728, EC 1.3.1.12). Catalysed by prephenate dehydrogenase: A0W34_01680.
  Isocitrate <=> Oxalosuccinate. Isocitrate + NADP+ <=> Oxalosuccinate + NADPH + H+ (R01899, EC 1.1.1.42). Catalysed by isocitrate dehydrogenase: A0W34_09965.
  Oxalosuccinate <=> 2-Oxoglutarate. Oxalosuccinate <=> 2-Oxoglutarate + CO2 (R00268, EC 1.1.1.42). Catalysed by isocitrate dehydrogenase: A0W34_09965.
  (S)-Malate <=> Oxaloacetate. (S)-Malate + Quinone <=> Oxaloacetate + Hydroquinone (R00361, EC 1.1.5.4). Catalysed by malate dehydrogenase (quinone): A0W34_12285.
  (S)-Malate <=> Fumarate. (S)-Malate <=> Fumarate + H2O (R01082, EC 4.2.1.2). Catalysed by fumarate hydratase, class I: A0W34_20145; fumarate hydratase, class II: aspA (A0W34_20285).
  D-Glucose 1-phosphate <=> alpha-D-Glucose 6-phosphate (R00959, EC 5.4.2.2). Catalysed by phosphoglucomutase: A0W34_11210.
  beta-D-Glucose 6-phosphate <=> D-Glucono-1,5-lactone 6-phosphate. beta-D-Glucose 6-phosphate + NADP+ <=> D-Glucono-1,5-lactone 6-phosphate + NADPH + H+ (R02736, EC 1.1.1.363, 1.1.1.49). Catalysed by glucose-6-phosphate 1-dehydrogenase: A0W34_14490.
  beta-D-Glucose 6-phosphate <=> D-Glucono-1,5-lactone 6-phosphate. beta-D-Glucose 6-phosphate + NAD+ <=> D-Glucono-1,5-lactone 6-phosphate + NADH + H+ (R10907, EC 1.1.1.363). Catalysed by glucose-6-phosphate 1-dehydrogenase: A0W34_14490.
  D-Glucose 1-phosphate <=> D-Glucose 6-phosphate (R08639, EC 5.4.2.2). Catalysed by phosphoglucomutase: A0W34_11210.
  D-Gluconic acid <=> 6-Phospho-D-gluconate. ATP + D-Gluconic acid <=> ADP + 6-Phospho-D-gluconate (R01737, EC 2.7.1.12). Catalysed by gluconokinase: A0W34_01505, A0W34_25490.
  Succinate <=> Succinyl-CoA. ATP + Succinate + CoA <=> ADP + Orthophosphate + Succinyl-CoA (R00405, EC 6.2.1.5). Catalysed by succinyl-CoA synthetase alpha subunit: A0W34_21250; succinyl-CoA synthetase beta subunit: A0W34_21255.
  Succinate <=> Fumarate. Quinone + Succinate <=> Hydroquinone + Fumarate (R02164, EC 1.3.5.1). Catalysed by succinate dehydrogenase flavoprotein subunit: A0W34_10155, sdhA (A0W34_26550); succinate dehydrogenase iron-sulfur subunit: A0W34_10150, A0W34_26555; succinate dehydrogenase cytochrome b subunit: A0W34_10165, A0W34_26545; succinate dehydrogenase membrane anchor subunit: A0W34_10160.
  Succinate <=> Succinyl-CoA. Succinyl-CoA + Acetate <=> Acetyl-CoA + Succinate (R10343, EC 2.8.3.18). Catalysed by succinyl-CoA:acetate CoA-transferase: A0W34_26915.
  Penicillin <=> Penicilloic acid. Penicillin + H2O <=> Penicilloic acid (R06363, EC 3.5.2.6). Catalysed by beta-lactamase class A: A0W34_04770.
  Aminofructose 6-phosphate <=> Iminoerythrose 4-phosphate. Aminofructose 6-phosphate + D-Ribose 5-phosphate <=> Iminoerythrose 4-phosphate + Sedoheptulose 7-phosphate (R06590, EC 2.2.1.1). Catalysed by transketolase: A0W34_14500.
  AMP <=> ADP. ATP + AMP <=> 2 ADP (R00127, EC 2.7.4.3). Catalysed by adenylate kinase: A0W34_09240.
  IMP <=> 1-(5'-Phosphoribosyl)-5-formamido-4-imidazolecarboxamide. IMP + H2O <=> 1-(5'-Phosphoribosyl)-5-formamido-4-imidazolecarboxamide (R01127, EC 3.5.4.10). Catalysed by phosphoribosylaminoimidazolecarboxamide formyltransferase / IMP cyclohydrolase: purH (A0W34_21225).
  IMP <=> Xanthosine 5'-phosphate. IMP + NAD+ + H2O <=> Xanthosine 5'-phosphate + NADH + H+ (R01130, EC 1.1.1.205). Catalysed by IMP dehydrogenase: A0W34_09590, A0W34_09595.
  Xanthosine 5'-phosphate <=> Xanthine. Xanthosine 5'-phosphate + Diphosphate <=> Xanthine + 5-Phospho-alpha-D-ribose 1-diphosphate (R02142, EC 2.4.2.8). Catalysed by hypoxanthine phosphoribosyltransferase: A0W34_03290.
  Xanthosine 5'-phosphate <=> Xanthosine. Xanthosine 5'-phosphate + H2O <=> Xanthosine + Orthophosphate (R02719, EC 3.1.3.5). Catalysed by 5'-nucleotidase: A0W34_01585, A0W34_07045; 5'-nucleotidase: A0W34_07155.
  Xanthosine <=> Xanthine. Xanthosine + H2O <=> Xanthine + D-Ribose (R02143, EC 3.2.2.1). Catalysed by purine nucleosidase: A0W34_14755.
  Xanthosine <=> Xanthine. Xanthosine + Orthophosphate <=> Xanthine + alpha-D-Ribose 1-phosphate (R02297, EC 2.4.2.1). Catalysed by purine-nucleoside phosphorylase: A0W34_10220.
  Sulfate <=> Adenylyl sulfate. ATP + Sulfate <=> Diphosphate + Adenylyl sulfate (R00529, EC 2.7.7.4). Catalysed by bifunctional enzyme CysN/CysC: A0W34_00730, A0W34_08140, A0W34_18800; sulfate adenylyltransferase subunit 1: A0W34_17830; sulfate adenylyltransferase subunit 2: A0W34_00735, A0W34_08135, A0W34_17825, A0W34_18805.
  L-Asparagine <=> L-Aspartate. ATP + L-Aspartate + L-Glutamine + H2O <=> AMP + Diphosphate + L-Asparagine + L-Glutamate (R00578, EC 6.3.5.4). Catalysed by asparagine synthase (glutamine-hydrolysing): A0W34_17090.
  (S)-Lactate <=> Pyruvate. (S)-Lactate + NAD+ <=> Pyruvate + NADH + H+ (R00703, EC 1.1.1.27). Catalysed by L-lactate dehydrogenase: A0W34_20180.
  Ethanol <=> Acetaldehyde. Ethanol + NADP+ <=> Acetaldehyde + NADPH + H+ (R00746, EC 1.1.1.2). Catalysed by alcohol dehydrogenase (NADP+): A0W34_07765.
  Ethanol <=> Acetaldehyde. Ethanol + NAD+ <=> Acetaldehyde + NADH + H+ (R00754, EC 1.1.1.1). Catalysed by S-(hydroxymethyl)glutathione dehydrogenase / alcohol dehydrogenase: A0W34_17475; alcohol dehydrogenase, propanol-preferring: A0W34_11525, A0W34_27365, A0W34_30920, A0W34_31410.
  5-Phosphoribosylamine <=> 5-Phospho-alpha-D-ribose 1-diphosphate. 5-Phosphoribosylamine + Diphosphate + L-Glutamate <=> L-Glutamine + 5-Phospho-alpha-D-ribose 1-diphosphate + H2O (R01072, EC 2.4.2.14). Catalysed by amidophosphoribosyltransferase: A0W34_23330.
  Butanoyl-CoA <=> Crotonoyl-CoA. Butanoyl-CoA + FAD <=> FADH2 + Crotonoyl-CoA (R01175, EC 1.3.8.7). Catalysed by acyl-CoA dehydrogenase: A0W34_01135, A0W34_12355, A0W34_26335.
  (S)-3-Hydroxybutanoyl-CoA <=> Acetoacetyl-CoA. (S)-3-Hydroxybutanoyl-CoA + NAD+ <=> Acetoacetyl-CoA + NADH + H+ (R01975, EC 1.1.1.35). Catalysed by 3-hydroxyacyl-CoA dehydrogenase / enoyl-CoA hydratase / 3-hydroxybutyryl-CoA epimerase: A0W34_02065, A0W34_31475.
  (R,R)-Butane-2,3-diol <=> (R)-Acetoin. (R,R)-Butane-2,3-diol + NAD+ <=> (R)-Acetoin + NADH + H+ (R02946, EC 1.1.1.4). Catalysed by (R,R)-butanediol dehydrogenase / meso-butanediol dehydrogenase / diacetyl reductase: A0W34_19180.
  (S)-3-Hydroxybutanoyl-CoA <=> Crotonoyl-CoA. (S)-3-Hydroxybutanoyl-CoA <=> Crotonoyl-CoA + H2O (R03026, EC 4.2.1.17). Catalysed by enoyl-CoA hydratase: A0W34_11390, A0W34_18870; 3-hydroxyacyl-CoA dehydrogenase / enoyl-CoA hydratase / 3-hydroxybutyryl-CoA epimerase: A0W34_02065, A0W34_31475.
  (S)-2-Methylbutanoyl-CoA <=> 2-Methylbut-2-enoyl-CoA. (S)-2-Methylbutanoyl-CoA + Acceptor <=> 2-Methylbut-2-enoyl-CoA + Reduced acceptor (R03172, EC 1.3.8.7). Catalysed by acyl-CoA dehydrogenase: A0W34_01135, A0W34_12355, A0W34_26335.
  5-Phosphoribosylamine <=> 5'-Phosphoribosylglycinamide. ATP + 5-Phosphoribosylamine + Glycine <=> ADP + Orthophosphate + 5'-Phosphoribosylglycinamide (R04144, EC 6.3.4.13). Catalysed by phosphoribosylamine---glycine ligase: A0W34_04825.
  5'-Phosphoribosylglycinamide <=> 5'-Phosphoribosyl-N-formylglycinamide. 10-Formyltetrahydrofolate + 5'-Phosphoribosylglycinamide <=> Tetrahydrofolate + 5'-Phosphoribosyl-N-formylglycinamide (R04325, EC 2.1.2.2). Catalysed by phosphoribosylglycinamide formyltransferase 1: A0W34_21230.
  5'-Phosphoribosyl-N-formylglycinamide <=> 2-(Formamido)-N1-(5'-phosphoribosyl)acetamidine. ATP + 5'-Phosphoribosyl-N-formylglycinamide + L-Glutamine + H2O <=> ADP + Orthophosphate + 2-(Formamido)-N1-(5'-phosphoribosyl)acetamidine + L-Glutamate (R04463, EC 6.3.5.3). Catalysed by phosphoribosylformylglycinamidine synthase subunit PurS: A0W34_05000; phosphoribosylformylglycinamidine synthase subunit PurQ / glutaminase: A0W34_05005; phosphoribosylformylglycinamidine synthase subunit PurL: A0W34_23350.
  2-(Formamido)-N1-(5'-phosphoribosyl)acetamidine <=> Aminoimidazole ribotide. ATP + 2-(Formamido)-N1-(5'-phosphoribosyl)acetamidine <=> ADP + Orthophosphate + Aminoimidazole ribotide (R04208, EC 6.3.3.1). Catalysed by phosphoribosylformylglycinamidine cyclo-ligase: A0W34_23310.
  Aminoimidazole ribotide <=> 5-Carboxyamino-1-(5-phospho-D-ribosyl)imidazole. ATP + Aminoimidazole ribotide + HCO3- <=> ADP + Orthophosphate + 5-Carboxyamino-1-(5-phospho-D-ribosyl)imidazole (R07404, EC 6.3.4.18). Catalysed by 5-(carboxyamino)imidazole ribonucleotide synthase: A0W34_10545.
  5-Carboxyamino-1-(5-phospho-D-ribosyl)imidazole <=> 1-(5-Phospho-D-ribosyl)-5-amino-4-imidazolecarboxylate (R07405, EC 5.4.99.18). Catalysed by 5-(carboxyamino)imidazole ribonucleotide mutase: A0W34_10550.
  1-(5-Phospho-D-ribosyl)-5-amino-4-imidazolecarboxylate <=> 1-(5'-Phosphoribosyl)-5-amino-4-(N-succinocarboxamide)-imidazole. ATP + 1-(5-Phospho-D-ribosyl)-5-amino-4-imidazolecarboxylate + L-Aspartate <=> ADP + Orthophosphate + 1-(5'-Phosphoribosyl)-5-amino-4-(N-succinocarboxamide)-imidazole (R04591, EC 6.3.2.6). Catalysed by phosphoribosylaminoimidazole-succinocarboxamide synthase: A0W34_04935.
  1-(5'-Phosphoribosyl)-5-amino-4-(N-succinocarboxamide)-imidazole <=> 1-(5'-Phosphoribosyl)-5-amino-4-imidazolecarboxamide. 1-(5'-Phosphoribosyl)-5-amino-4-(N-succinocarboxamide)-imidazole <=> Fumarate + 1-(5'-Phosphoribosyl)-5-amino-4-imidazolecarboxamide (R04559, EC 4.3.2.2). Catalysed by adenylosuccinate lyase: A0W34_04890.
  1-(5'-Phosphoribosyl)-5-amino-4-imidazolecarboxamide <=> 1-(5'-Phosphoribosyl)-5-formamido-4-imidazolecarboxamide. 10-Formyltetrahydrofolate + 1-(5'-Phosphoribosyl)-5-amino-4-imidazolecarboxamide <=> Tetrahydrofolate + 1-(5'-Phosphoribosyl)-5-formamido-4-imidazolecarboxamide (R04560, EC 2.1.2.3). Catalysed by phosphoribosylaminoimidazolecarboxamide formyltransferase / IMP cyclohydrolase: purH.
  5'-Phosphoribosylglycinamide <=> 5'-Phosphoribosyl-N-formylglycinamide. Formate + ATP + 5'-Phosphoribosylglycinamide <=> ADP + Orthophosphate + 5'-Phosphoribosyl-N-formylglycinamide (R06974, EC 6.3.1.21). Catalysed by phosphoribosylglycinamide formyltransferase 2: A0W34_07090.
  (2S,3S)-3-Hydroxy-2-methylbutanoyl-CoA <=> 2-Methylacetoacetyl-CoA. (2S,3S)-3-Hydroxy-2-methylbutanoyl-CoA + NAD+ <=> 2-Methylacetoacetyl-CoA + NADH + H+ (R04203, EC 1.1.1.35). Catalysed by 3-hydroxyacyl-CoA dehydrogenase / enoyl-CoA hydratase / 3-hydroxybutyryl-CoA epimerase: A0W34_02065, A0W34_31475.
  (2S,3S)-3-Hydroxy-2-methylbutanoyl-CoA <=> 2-Methylbut-2-enoyl-CoA. (2S,3S)-3-Hydroxy-2-methylbutanoyl-CoA <=> 2-Methylbut-2-enoyl-CoA + H2O (R04204, EC 4.2.1.17). Catalysed by enoyl-CoA hydratase: A0W34_11390, A0W34_18870; 3-hydroxyacyl-CoA dehydrogenase / enoyl-CoA hydratase / 3-hydroxybutyryl-CoA epimerase: A0W34_02065, A0W34_31475.
  2-Octaprenyl-6-methoxy-1,4-benzoquinone <=> 2-Octaprenyl-3-methyl-6-methoxy-1,4-benzoquinone. 2-Octaprenyl-6-methoxy-1,4-benzoquinone + S-Adenosyl-L-methionine <=> 2-Octaprenyl-3-methyl-6-methoxy-1,4-benzoquinone + S-Adenosyl-L-homocysteine (R04990). Catalysed by demethylmenaquinone methyltransferase / 2-methoxy-6-polyprenyl-1,4-benzoquinol methylase: A0W34_08395.
  meso-2,3-Butanediol <=> (S)-Acetoin. meso-2,3-Butanediol + NAD+ <=> (S)-Acetoin + NADH + H+ (R10504, EC 1.1.1.-). Catalysed by (R,R)-butanediol dehydrogenase / meso-butanediol dehydrogenase / diacetyl reductase: A0W34_19180.
  Very-long-chain acyl-CoA <=> Very-long-chain alpha-carboxyacyl-CoA. ATP + Very-long-chain acyl-CoA + HCO3- <=> ADP + Orthophosphate + Very-long-chain alpha-carboxyacyl-CoA (R13256, EC 6.4.1.-). Catalysed by acetyl-CoA/propionyl-CoA/long-chain acyl-CoA carboxylase, biotin carboxylase, biotin carboxyl carrier protein: A0W34_10460.
  Bilirubin <=> Biliverdin. Bilirubin + Oxidised coenzyme F420-(gamma-Glu)n <=> Biliverdin + Reduced coenzyme F420-(gamma-Glu)n (R12481, EC 1.3.98.-). Catalysed by F420H(2)-dependent biliverdin reductase: A0W34_15085.
  Trehalose monomycolate <=> Trehalose dimycolate + alpha,alpha-Trehalose. 2 Trehalose monomycolate <=> alpha,alpha-Trehalose + Trehalose dimycolate (R13277, EC 2.3.1.122). Catalysed by diacylglycerol O-acyltransferase / trehalose O-mycolyltransferase / mycolyltransferase Ag85: A0W34_07235, A0W34_07560, A0W34_25960.
  Sucrose <=> D-Fructose. Sucrose + H2O <=> D-Fructose + D-Glucose (R00801, EC 3.2.1.20). Catalysed by alpha-glucosidase: A0W34_18235.
  alpha,alpha'-Trehalose 6-phosphate <=> alpha,alpha-Trehalose. alpha,alpha'-Trehalose 6-phosphate + H2O <=> alpha,alpha-Trehalose + Orthophosphate (R02778, EC 3.1.3.12). Catalysed by trehalose 6-phosphate phosphatase: A0W34_13970, A0W34_31005.
  Enzyme N6-(dihydrolipoyl)lysine + NAD+ <=> Enzyme N6-(lipoyl)lysine + NADH + H+ (R07618, EC 1.8.1.4). Catalysed by dihydrolipoyl dehydrogenase: A0W34_07575, A0W34_22055, A0W34_28840.

## Other genes on the map
  A0W34_05415: 3-oxoacyl-ACP synthase [K11608; EC 2.3.1.301]

## Modules complete in this genome
  Valine/isoleucine biosynthesis, pyruvate => valine / 2-oxobutanoate => isoleucine (M00019)
  Cysteine biosynthesis, serine => cysteine (M00021)
  Shikimate pathway, phosphoenolpyruvate + erythrose-4P => chorismate (M00022)
  Histidine biosynthesis, PRPP => histidine (M00026)
  Glyoxylate cycle (M00012)
  Leucine biosynthesis, 2-oxoisovalerate => 2-oxoisocaproate (M00432)
